D-myo-inositol (1,3,4)-trisphosphate biosynthesis in an organism or community that the file does not name
Subsystem of Mergem of CHO translated to metanetx (mergem v1.1.0) (natJimenez/eukaryo_methods), a genome-scale metabolic model of an organism or community that the file does not name. It holds 3 reactions and 16 genes.

reaction | equation | compartment | EC | gene rule | PMID
inositol 1,4,5-trisphosphate 3-kinase | D-myo-inositol (1,4,5)-trisphosphate + ATP -> H+ + D-myo-inositol (1,3,4,5)-tetrakisphosphate + ADP | cytosol | - | gp_EGW__ONE____ONE____ONE____EIGHT____FOUR______FOUR____SIX______ONE__ or gp_EGV__NINE____SEVEN____TWO____SIX____ONE______FOUR____SIX______ONE__ or gp_EGV__NINE____TWO____TWO____FOUR____NINE______FOUR____SIX______ONE__ | -
inositol-1,3,4,5-tetrakisphosphate 3-phosphatase | D-myo-inositol (1,3,4,5)-tetrakisphosphate + H2O -> D-myo-inositol (1,4,5)-trisphosphate + phosphate | cytosol | - | gp_EGW__ZERO____NINE____EIGHT____NINE____FOUR______FOUR____SIX______ONE__ or gp_EGW__ZERO____ONE____ONE____NINE____ZERO______FOUR____SIX______ONE__ | -
inositol-polyphosphate 5-phosphatase | D-myo-inositol (1,3,4,5)-tetrakisphosphate + H2O -> D-myo-inositol (1,3,4)-trisphosphate + phosphate | cytosol | - | gp_EGV__NINE____SIX____SEVEN____TWO____EIGHT______FOUR____SIX______ONE__ or gp_EGW__ZERO____ONE____FOUR____SEVEN____ZERO______FOUR____SIX______ONE__ or gp_EGW__ZERO____ZERO____FIVE____THREE____FOUR______FOUR____SIX______ONE__ or gp_EGW__ONE____THREE____THREE____NINE____THREE______FOUR____SIX______ONE__ or gp_EGW__ZERO____SEVEN____ONE____ONE____SEVEN______FOUR____SIX______ONE__ or gp_EGW__ONE____FOUR____ZERO____EIGHT____NINE______FOUR____SIX______ONE__ or gp_EGV__NINE____ONE____EIGHT____TWO____ONE______FOUR____SIX______ONE__ or gp_EGW__ONE____TWO____SEVEN____SEVEN____SIX______FOUR____SIX______ONE__ or gp_EGW__ZERO____THREE____SIX____ZERO____FIVE______FOUR____SIX______ONE__ or gp_EGW__ZERO____SEVEN____SEVEN____FIVE____TWO______FOUR____SIX______ONE__ or gp_EGV__NINE____ONE____EIGHT____TWO____TWO______FOUR____SIX______ONE__ | -